One subsystem of GCF_001423055 (apachecolab/GEM-Generation-Pipeline), a genome-scale metabolic model of an organism or community that the file does not name: 7 reactions and 1 gene.
The model file names no subsystems; reactions are grouped by the subsystem or pathway that their identifiers have in BiGG, VMH, KEGG or MetaCyc, so a group may be only a fragment of its pathway.

reaction | equation | compartment | EC | gene rule | PMID
Hydrolysis of galactomannan | Galactomannan(n=4 repeat units mannose, alpha-1,4 man) + 3 H2O -> D-Galactose + 3 D-Mannose | cytosol | - | WP_055786903.1 | -
Hydrolysis of galactomannan | Galactomannan(n=6 repeat units mannose, alpha-1,4 man) + 5 H2O -> 2 D-Galactose + 4 D-Mannose | cytosol | - | WP_055786903.1 | -
Hydrolysis of glucomannan | Glucomannan (n=4 repeat units, glc beta-1,4 man) + 3 H2O -> D-Glucose + 3 D-Mannose | cytosol | - | WP_055786903.1 | -
Hydrolysis of glucomannan | Glucomannan (n=6 repeat units, glc beta-1,4 man) + 5 H2O -> 2 D-Glucose + 4 D-Mannose | cytosol | - | WP_055786903.1 | -
Mannase | H2O + Mannotetraose -> D-Mannose + Mannotriose (beta-1,4) | cytosol | - | WP_055786903.1 | -
Mannase | H2O + Mannotriose (beta-1,4) -> D-Mannose + Mannobiose (beta-1,4) | cytosol | - | WP_055786903.1 | -
Mannase | H2O + Mannobiose (beta-1,4) -> 2 D-Mannose | cytosol | - | WP_055786903.1 | -

Subsystem: Mannan Metabolism